One subsystem of AGORA2 Streptococcus pneumoniae D39, a genome-scale metabolic model of Streptococcus pneumoniae D39, version 2.01: 9 reactions and 12 genes.

reaction | equation | compartment | EC | gene rule | PMID
tRNA uracil 4-sulfurtransferase | Adenylyl-[ThiS protein] + S-sulfanylcysteine-[IscS protein] + NADPH <-> AMP + HS-[IscS protein] + NADP+ + Thiocarboxy-[ThiS protein] | cytosol | - | 373153.27.875_15.peg | -
thiazole phosphate synthesis | ATP + L-cysteine + 1-deoxy-D-xylulose 5-phosphate + L-tyrosine -> 4-Hydroxy-benzyl alcohol + 4-Methyl-5-(2-phosphoethyl)-thiazole + L-alanine + AMP + CO2 + H2O + H+ + Diphosphate | cytosol | - | unknown genes and SPD_RS05265 | -
thiamine-phosphate diphosphorylase | 2-Methyl-4-amino-5-hydroxymethylpyrimidine diphosphate + 4-Methyl-5-(2-phosphoethyl)-thiazole + H+ -> Diphosphate + Thiamin monophosphate | cytosol | 2.5.1.3 | SPD_RS03405 or SPD_RS03365 | -
Thiamine-phosphate diphosphorylase | 2-Methyl-4-amino-5-hydroxymethylpyrimidine diphosphate + 4-Methyl-5-[2-(phosphonooxy)ethyl]-1,3-thiazole-2-carboxylate + 2 H+ <-> CO2 + Diphosphate + Thiamin monophosphate | cytosol | - | 373153.27.709_5.peg or 373153.27.716_5.peg | -
Thiamin Pyrophosphokinase (Ec 2.7.6.2) | ATP + Thiamin -> AMP + H+ + Thiamine diphosphate | cytosol | 2.7.6.2 | SPD_RS09475 | -
thiaminase | H2O + Thiamin -> 4-Amino-5-hydroxymethyl-2-methylpyrimidine + 4-Methyl-5-(2-hydroxyethyl)-thiazole + H+ | cytosol | 3.5.99.2 | SPD_RS03390 | -
hydroxymethylpyrimidine kinase (ATP) | 4-Amino-5-hydroxymethyl-2-methylpyrimidine + ATP -> 4-Amino-2-methyl-5-phosphomethylpyrimidine + ADP + H+ | cytosol | 2.7.1.49 | SPD_RS03410 | -
phosphomethylpyrimidine kinase | 4-Amino-2-methyl-5-phosphomethylpyrimidine + ATP -> 2-Methyl-4-amino-5-hydroxymethylpyrimidine diphosphate + ADP | cytosol | 2.7.4.7 | 373153.27.717_18.peg | -
hydroxyethylthiazole kinase | 4-Methyl-5-(2-hydroxyethyl)-thiazole + ATP -> 4-Methyl-5-(2-phosphoethyl)-thiazole + ADP + H+ | cytosol | 2.7.1.50 | SPD_RS03400 or SPD_RS03360 | -

Genes: SPD_RS03400, SPD_RS03360, SPD_RS03410, 373153.27.717_18.peg, 373153.27.875_15.peg, SPD_RS05265, SPD_RS09475, SPD_RS03390, SPD_RS03405, SPD_RS03365, 373153.27.709_5.peg, 373153.27.716_5.peg

Subsystem: Thiamine metabolism